AGORA2 Streptococcus agalactiae CCUG 44110, a genome-scale metabolic model of Streptococcus agalactiae CCUG 44110: subsystems with one or two reactions

Benzoate degradation
- 2-Hydroxymuconate <-> 4-Oxalocrotonate in the cytosol. 4-oxalocrotonate tautomerase (EC 5.3.2.6), encoded by SAG0072_RS115710.
- 2-Carboxy-2,5-dihydro-5-oxofuran-2-acetate + proton -> 5-Oxo-4,5-dihydrofuran-2-acetate + Carbon dioxide in the cytosol. 4-carboxymuconolactone decarboxylase (EC 4.1.1.44), encoded by QOR44_RS02390 [WP_000660666.1] or SAG0072_RS120215.

Zeatin biosynthesis
- ATP + Dimethylallyl diphosphate + proton <-> Isopentenyladenosine-5-triphosphate + Diphosphate in the cytosol. 2-Isopentenyl-diphosphate:ATP delta2-isopentenyltransferase, encoded by SAG0072_RS116040 or folP [WP_000690157.1].
- ADP + Dimethylallyl diphosphate + proton <-> Isopnetenyladenosine-5-diphosphate + Diphosphate in the cytosol. 2-Isopentenyl-diphosphate:ADP delta2-isopentenyltransferase, encoded by SAG0072_RS116040 or folP [WP_000690157.1].

Toluene degradation
- (Hydroxymethylphenyl)succinyl-CoA + Nicotinamide adenine dinucleotide <-> Benzoylsuccinyl-CoA + proton + Nicotinamide adenine dinucleotide - reduced in the cytosol. (3S)-3-Hydroxyacyl-CoA:NAD+ oxidoreductase, encoded by SAG0072_RS114730.
- 4-Methylmuconolactone <-> 3-Methylmuconolactone in the cytosol. 4-Carboxymethyl-4-methylbut-2-en-1,4-olide methylmutase, encoded by WP_001875905.1.

Carbon fixation pathways in prokaryotes
- 3-hydroxypropanoyl-CoA(4-) <-> Water + acryloyl-CoA(4-) in the cytosol. 3-Hydroxypropionyl-CoA hydro-lyase, encoded by WP_000667365.1.

Aminobenzoate degradation
- 4-nitrophenyl phosphate(2-) + Water -> proton + hydrogenphosphate + 4-Hydroxynitrobenzene, p-Nitrophenol in the cytosol. 4-Nitrophenyl phosphate phosphohydrolase (EC 3.1.3.1, 3.1.3.2, 3.1.3.41), encoded by WP_000721268.1.
- Benzaldehyde cyanohydrin <-> Benzaldehyde + hydrogen cyanide in the cytosol. Mandelonitrile benzaldehyde-lyase, encoded by WP_000934329.1.

Plant polysaccharide degradation
- Apigenin 7-O-beta-D-glucoside + UDP-apiose <-> Apigenin 7-O-[beta-D-apiosyl-(1->2)-beta-D-glucoside] + proton + UDP in the cytosol. UDP-apiose:apigenin 7-O-beta-D-glucoside 2-O-beta-D-apiofuranosyltransferase, encoded by SAG0072_RS119165.
- Digalacturonate + Water <-> 2 D-Galacturonate in the cytosol. Digalacturonate hydrolase, encoded by SAG0072_RS118590.

N-glycan degradation
- CMP-N-acetyl-beta-neuraminate(2-) + alpha-N-acetylneuraminosyl-(2->3)-beta-D-galactosyl-(1->4)-beta-D-glucosylceramide(1-) <-> CMP + GD3 + proton in the cytosol. CMP-N-acetylneuraminate:alpha-N-acetylneuraminyl-2,3-beta-D-galactoside alpha-2,8-N-acetylneuraminyltransferase, encoded by SAG0072_RS115455.
- alpha-N-Acetylneuraminyl-2,3-beta-D-galactosyl-R + CMP-N-acetyl-beta-neuraminate(2-) <-> alpha-N-Acetylneuraminyl-2,8-alpha-N-acetylneuraminyl-2,3-beta-D- galactosyl-R + CMP + proton in the cytosol. CMP-N-acetylneuraminate:alpha-N-acetylneuraminyl-2,3-beta-D-galactoside alpha-2,8-N-acetylneuraminyltransferase, encoded by SAG0072_RS115455.

Ascorbate and aldarate metabolism
- L-ascorbate-6-phosphate + Water -> 3-keto-L-gulonate-6-phosphate + proton in the cytosol. L-ascorbate 6-phosphate lactonase (EC 3.1.1.-), encoded by SAG0072_RS118235.
- D-Galactarate -> 5-Dehydro-4-deoxy-D-glucarate + Water in the cytosol. galactarate dehydratase (EC 4.2.1.42), encoded by SAG0072_RS117230 or SAG0072_RS119595 or WP_000134282.1.

Biotin metabolism
- Holocarboxylase (biotin covalent bound to Lys residue of apoC) + ATP + Bicarbonate -> ADP + Carboxybiotin-carboxyl-carrier protein + proton + hydrogenphosphate in the cytosol. biotin-carboxyl-carrier-protein:carbon-dioxide ligase (ADP-forming), encoded by (unknown gene and SAG0072_RS111900 and SAG0072_RS118940 and SAG0072_RS118930) or WP_001048172.1.
- S-Adenosyl-L-methionine + Dethiobiotin + Sulfur -> Biotin + 5-Deoxyadenosine + proton + L-methionine in the cytosol. Biotin synthase (EC 2.8.1.6), encoded by 1105264.3.1197.peg.

Atrazine degradation
- Biuret + Water <-> Allophanate + Ammonium in the cytosol. biuret amidohydrolase, encoded by SAG0072_RS116815 or SAG0072_RS118450 or WP_000594936.1 or def [WP_001272875.1].
- Biuret + Water + proton <-> Carbon dioxide + Ammonium + Urea in the cytosol. Biuret amidohydrolase, encoded by SAG0072_RS116815 or def [WP_001272875.1] or WP_000594936.1 or SAG0072_RS118450.

C5-branched dibasic acid metabolism
- (3S)-Citryl-CoA <-> Acetyl-CoA + proton + Oxaloacetate in the cytosol. (3S)-citryl-CoA oxaloacetate-lyase (acetyl-CoA-forming), encoded by WP_000134314.1 or SAG0072_RS114075.
- 2-Oxobutanoate + Carbon dioxide <-> proton + Methyloxaloacetate in the cytosol. methyloxaloacetate carboxy-lyase (2-oxobutanoate-forming), encoded by SAG0072_RS116775 or WP_000348826.1.

Steroid metabolism
- 25(S)-trihydroxycoprostanoyl-CoA + Nicotinamide adenine dinucleotide <-> 3a,7a-Dihydroxy-5b-24-oxocholestanoyl-CoA + proton + Nicotinamide adenine dinucleotide - reduced in the cytosol. 3alpha,7alpha,24-trihydroxy-5beta-cholestanoyl-CoA oxidoreductase (NAD), encoded by SAG0072_RS114730.

tRNA Charging
- L-Glutamyl-tRNA(Glu) + proton + Nicotinamide adenine dinucleotide phosphate - reduced -> L-Glutamate 1-semialdehyde + Nicotinamide adenine dinucleotide phosphate + tRNA (Glu) in the cytosol. glutamyl-tRNA reductase (EC 1.2.1.70), no gene assigned.
- ATP + L-glutamate + tRNA (Glu) -> AMP + L-Glutamyl-tRNA(Glu) + Diphosphate in the cytosol. Glutamyl-tRNA synthetase (EC 6.1.1.17), encoded by SAG0072_RS113330.

Sphingolipid metabolism
- Water + sphingomyelin betaine -> choline phosphate(1-) + N-acylsphingosine + proton in the cytosol. Sphingomyelin Phosphodiesterase (EC 3.1.4.12), encoded by WP_017645942.1 or SAG0072_RS118670.

Biosynthesis of siderophore group nonribosomal peptides
- Water + Isochorismate -> 2,3-Dihydro-2,3-dihydroxybenzoate + Pyruvate in the cytosol. isochorismatase (EC 3.3.2.1), encoded by WP_000128167.1 or SAG0072_RS114665 or WP_000158743.1.

Lipopolysaccharide biosynthesis
- CTP + 3-Deoxy-D-manno-2-octulosonate -> CMP-3-deoxy-D-manno-octulosonate + Diphosphate in the cytosol. 3-deoxy-manno-octulosonate cytidylyltransferase (EC 2.7.7.38), encoded by SAG0072_RS118545 or QOR44_RS09075 [WP_000664686.1].
- dTDP-4-dehydro-6-deoxy-L-mannose(2-) + proton + Nicotinamide adenine dinucleotide phosphate - reduced <-> dTDP-L-rhamnose + Nicotinamide adenine dinucleotide phosphate in the cytosol. dTDP-4-dehydrorhamnose reductase, reversible (EC 1.1.1.133), encoded by SAG0072_RS117270 or SAG0072_RS117270.

Histone phosphorylation
- Protein serine <-> [Protein]-D-serine in the cytosol. [Protein]-L-serine epimerase, encoded by racE [WP_000378351.1] or SAG0072_RS114390.
- ATP + Protein histidine -> ADP + proton + Protein N-pros-phosphohistidine in the cytosol. ATP:protein-L-histidine N(pi)-phosphotransferase, encoded by WP_000047535.1 or SAG0072_RS117885.

Limonene and pinene degradation
- cis-2-Methyl-5-isopropylhexa-2,5-dienal + Water + Nicotinamide adenine dinucleotide <-> cis-2-Methyl-5-isopropylhexa-2,5-dienoic acid + 2 proton + Nicotinamide adenine dinucleotide - reduced in the cytosol. cis-2-Methyl-5-isopropylhexa-2,5-dienal dehydrogenase, encoded by SAG0072_RS111000 or WP_000542446.1.
- Water + Nicotinamide adenine dinucleotide + trans-2-Methyl-5-isopropylhexa-2,5-dienal <-> 2 proton + Nicotinamide adenine dinucleotide - reduced + trans-2-Methyl-5-isopropylhexa-2,5-dienoic acid in the cytosol. trans-2-Methyl-5-isopropylhexa-2,5-dienal dehydrogenase, encoded by WP_000542446.1 or SAG0072_RS111000.

Primary amine metabolism
- Water + N-Methyl-2-oxoglutaramate <-> 2-Oxoglutarate + methylammonium in the cytosol. N-Methyl-2-oxoglutaramate methylamidohydrolase, encoded by WP_000134095.1 or WP_000824612.1 or WP_001224271.1 or WP_000392201.1 or WP_000231320.1.

Citric acid cycle
- ITP(3-) + Oxaloacetate -> Carbon dioxide + IDP(3-) + Phosphoenolpyruvate in the cytosol. ITP oxaloacetate carboxy lyase adding ITP phosphoenolpyruvate forming, irreversible, encoded by SAG0072_RS115645 or WP_000595814.1.

Unassigned
- proton + Oxaloacetate -> Carbon dioxide + Pyruvate in the cytosol. Oxaloacetate Decarboxylase (EC 1.1.1.38, 1.1.1.40, 4.1.1.-, 4.1.1.3), encoded by WP_000348826.1 or SAG0072_RS116775.
- ATP + D-glycerate -> 3-Phospho-D-glycerate + ADP + proton in the cytosol. ATP:(R)-Glycerate 3-Phosphotransferase Ec:2.7.1.31, encoded by SAG0072_RS113050 or WP_000869908.1 or SAG0072_RS0110935 or SAG0072_RS111100.

Cyanoamino acid metabolism
- (Z)-Phenylacetaldehyde oxime <-> Benzyl cyanide + Water in the cytosol. (Z)-phenylacetaldehyde-oxime hydro-lyase, encoded by SAG0072_RS114785 or WP_017645967.1 or WP_000369171.1.

Oxidative phosphorylation
- Water + Diphosphate -> proton + 2 hydrogenphosphate in the cytosol. Inorganic Diphosphatase (EC 3.6.1.1), encoded by WP_000036015.1 or SAG0072_RS117135.

Lipoate metabolism
- ATP + Lipoate <-> lipoyl-AMP(1-) + Diphosphate in the cytosol. RE1944 (EC 2.3.1.65), encoded by SAG0072_RS115605 or SAG0072_RS111660.

Selenoamino acid metabolism
- Water + Se-Adenosylselenohomocysteine -> Adenosine + Selenohomocysteine in the cytosol. Se-Adenosylselenohomocysteine Hydrolase (EC 3.3.1.1), encoded by WP_000128167.1 or WP_000158743.1 or SAG0072_RS114665.
- ATP + proton + selenate -> Adenylylselenate + Diphosphate in the cytosol. Selenate Adenylyltransferase (EC 2.7.7.4), encoded by WP_000802346.1.

ROS detoxification
- 2 proton + 2 superoxide -> Hydrogen peroxide + O2 in the cytosol. Superoxide Dismutase (EC 1.15.1.1), encoded by SAG0072_RS113025.
- Hydrogen peroxide + Reduced thioredoxin -> 2 Water + Oxidized thioredoxin in the cytosol. hydrogen peroxide reductase (thioredoxin) (EC 1.11.1.7), encoded by SAG0072_RS114945.

Taurine and hypotaurine metabolism
- Water + Hypotaurine + Nicotinamide adenine dinucleotide <-> proton + Nicotinamide adenine dinucleotide - reduced + Taurine in the cytosol. Hypotaurine:NAD+ Oxidoreductase, encoded by WP_000043887.1.
- L-arginine + Taurine <-> Ornithine + Taurocyamine in the cytosol. L-arginine:taurine amidinotransferase, encoded by SAG0072_RS112340 or SAG0072_RS118280 or fsa [WP_000873297.1].

Others
- ATP + Dephospho-CoA + proton <-> Adenine + 2-(5-triphosphoribosyl)-3-dephospho-CoA in the cytosol. triphosphoribosyl-dephospho-CoA synthase, encoded by QOR44_RS02145 [WP_000156042.1] or SAG0072_RS114320 or SAG0072_RS116970 or upp [WP_000514490.1].
- Water + Peptide-L-methionine + Oxidized thioredoxin <-> Peptide-L-methionine (R)-S-oxide + Reduced thioredoxin in the cytosol. Peptide-methionine thioredoxin-disulfide S-oxidoreductase, encoded by SAG0072_RS111555.

CoA catabolism
- N-[(R)-pantothenoyl]-L-cysteinate + ATP <-> N-((R)-4-Phosphopantothenoyl)-L-cysteine + ADP + proton in the cytosol. ATP:Pantothenate 4-Phosphotransferase (EC 2.7.1.33), encoded by SAG0072_RS111465.

Bile acid synthesis
- Nicotinamide adenine dinucleotide + 5beta-cholestane-3alpha,7alpha,26-triol <-> proton + Nicotinamide adenine dinucleotide - reduced + 3alpha,7alpha-dihydroxy-5beta-cholestan-26-al in the cytosol. Alcohol Dehydrogenase Bile Acid Biosynthesis, encoded by SAG0072_RS119355 or QOR44_RS07990 [WP_001200719.1] or SAG0072_RS119350.